729.347 (emmamglass/PATHGENN): Nicotinate and nicotinamide metabolism
Organism: Parahaemophilus parainfluenzae
13 reactions and 16 genes.
The model file names no subsystems; reactions are grouped by the subsystem or pathway that their identifiers have in BiGG, VMH, KEGG or MetaCyc, so a group may be only a fragment of its pathway.
Gene identifiers with a prefix, such as hpr:PARA_12870, appear to be sequence matches in KEGG and can belong to other species.

1. Rxnbwi-19.X (rxn38696_c), EC 2.7.1.23
   ATP + NAD <=> NADP + ADP + H+  (cytosol)
   Genes: hpr:PARA_12870

2. Nad(P)(+) Transhydrogenase (B-Specific) (rxn32580_c), EC 1.6.1.1, 1.6.1.2, 1.6.1.3
   NAD + NADPH <=> NADH + NADP  (cytosol)
   Genes: hpr:PARA_18110 or hpr:PARA_18120

3. Quinolinate Synthase (rxn20661_c), EC 2.5.1.72
   Iminoaspartate + Glycerone-phosphate => Quinolinate + 2 H2O + Phosphate + H+  (cytosol)
   Genes: saga:M5M_19155

4. NAD diphosphatase (rxn38181_c), EC 3.6.1.22, 3.6.1.9
   H2O + NAD => AMP + 2 H+ + Nicotinamide ribonucleotide  (cytosol)
   Genes: hpr:PARA_03980 or hpr:PARA_08750

5. Atp:Nicotinamide-Nucleotide Adenylyltransferase, Nucleus (rxn35311_c), EC 2.7.7.1, 2.7.7.18
   Nicotinamide ribonucleotide + ATP <=> NAD + PPi  (cytosol)
   Genes: gdj:Gdia_1083 or hpr:PARA_04640

6. Nicotinamide ribonucleotide phosphohydrolase (rxn30860_c), EC 3.1.3.5
   H2O + Nicotinamide ribonucleotide <=> Phosphate + N-Ribosylnicotinamide  (cytosol)
   Genes: hip:CGSHiEE_04680 or hay:C3V42_06475 or bana:BARAN1_0251 or hiw:NTHI477_00146 or hpr:PARA_12590 or hpr:PARA_07480

7. N-Ribosylnicotinamide:orthophosphate ribosyltransferase (rxn01646_c), EC 2.4.2.1
   N-Ribosylnicotinamide + Phosphate <=> Nicotinamide + H+ + Ribose 1-phosphate  (cytosol)
   Genes: hpr:PARA_07770

8. Nicotinate D-ribonucleoside:orthophosphate ribosyltransferase (rxn01647_c), EC 2.4.2.1
   Nicotinate D-ribonucleoside + Phosphate <=> H+ + Niacin + Ribose 1-phosphate  (cytosol)
   Genes: hpr:PARA_07770

9. Nicotinate Phosphoribosyltransferase (rxn31946_c), EC 2.4.2.11
   PPi + Nicotinate ribonucleotide <=> PRPP + Niacin  (cytosol)
   Genes: aaxa:NCTC10138_01451

10. ATP:N-ribosylnicotinamide 5'-phosphotransferase (rxn01671_c), EC 2.7.1.22
   ATP + N-Ribosylnicotinamide <=> ADP + H+ + Nicotinamide ribonucleotide  (cytosol)
   Genes: hpr:PARA_04640

11. Atp:Nicotinamide-Nucleotide Adenylyltransferase, Nucleus (rxn35310_c), EC 2.7.7.1, 2.7.7.18
   ATP + Nicotinate ribonucleotide => Deamido-NAD + PPi  (cytosol)
   Genes: gdj:Gdia_1083 or hpr:PARA_04640

12. Deamino-NAD+ nucleotidohydrolase (rxn02154_c), EC 3.6.1.22, 3.6.1.9
   H2O + Deamido-NAD <=> AMP + 2 H+ + Nicotinate ribonucleotide  (cytosol)
   Genes: hpr:PARA_03980 or hpr:PARA_08750

13. Nicotinate D-ribonucleotide phosphohydrolase (rxn02400_c), EC 3.1.3.5
   H2O + Nicotinate ribonucleotide => Phosphate + Nicotinate D-ribonucleoside  (cytosol)
   Genes: hip:CGSHiEE_04680 or hay:C3V42_06475 or bana:BARAN1_0251 or hiw:NTHI477_00146 or hpr:PARA_12590 or hpr:PARA_07480

Genes: gdj:Gdia_1083, hpr:PARA_04640, hpr:PARA_12870, hpr:PARA_07770, hip:CGSHiEE_04680, hay:C3V42_06475, bana:BARAN1_0251, hiw:NTHI477_00146, hpr:PARA_12590, hpr:PARA_07480, hpr:PARA_18110, hpr:PARA_18120, aaxa:NCTC10138_01451, saga:M5M_19155, hpr:PARA_03980, hpr:PARA_08750